Cardiolipin Biosynthesis CL(18:2(9Z,12Z)/22:5(4Z,7Z,10Z,13Z,16Z)/18:0/18:1(9Z)) (PW302282)

Organism: Mus musculus
Category: Metabolic
Propagated by homology from PW220234

Summary
Cardiolipin (CL) is an important component of the inner mitochondrial membrane where it constitutes about 20% of the total lipid composition. It is essential for the optimal function of numerous enzymes that are involved in mitochondrial energy metabolism (Wikipedia). Cardiolipin biosynthesis occurs mainly in the mitochondria, but there also exists an alternative synthesis route for CDP-diacylglycerol that takes place in the endoplasmic reticulum. This second route may supplement this pathway. All membrane-localized enzymes are coloured dark green in the image. First, dihydroxyacetone phosphate (or glycerone phosphate) from glycolysis is used by the cytosolic enzyme glycerol-3-phosphate dehydrogenase [NAD(+)] to synthesize sn-glycerol 3-phosphate. Second, the mitochondrial outer membrane enzyme glycerol-3-phosphate acyltransferase esterifies an acyl-group to the sn-1 position of sn-glycerol 3-phosphate to form 1-acyl-sn-glycerol 3-phosphate (lysophosphatidic acid or LPA). Third, the enzyme 1-acyl-sn-glycerol-3-phosphate acyltransferase converts LPA into phosphatidic acid (PA or 1,2-diacyl-sn-glycerol 3-phosphate) by esterifying an acyl-group to the sn-2 position of the glycerol backbone. PA is then transferred to the inner mitochondrial membrane to continue cardiolipin synthesis. Fourth, magnesium-dependent phosphatidate cytidylyltransferase catalyzes the conversion of PA into CDP-diacylglycerol. Fifth, CDP-diacylglycerol--glycerol-3-phosphate 3-phosphatidyltransferase synthesizes phosphatidylglycerophosphate (PGP). Sixth, phosphatidylglycerophosphatase and protein-tyrosine phosphatase dephosphorylates PGP to form phosphatidylglycerol (PG). Last, cardiolipin synthase catalyzes the synthesis of cardiolipin by transferring a phosphatidyl group from a second CDP-diacylglycerol to PG. It requires a divalent metal cation cofactor.

Proteins
Glycerol-3-phosphate dehydrogenase [NAD(+)], cytoplasmic (Gpd1, P13707); Glycerol-3-phosphate dehydrogenase [NAD(+)], cytoplasmic (Gpd1, Q5DTS5); 1-Acyl-sn-glycerol-3-phosphate acyltransferase epsilon (Agpat5, Q9D1E8); 1-acyl-sn-glycerol-3-phosphate acyltransferase epsilon (Agpat5, Q8CGN6); Phosphatidate cytidylyltransferase 2 (Cds2, Q99L43); Phosphatidate cytidylyltransferase 2 (Cds2, Q6NSU1); CDP-diacylglycerol--glycerol-3-phosphate 3-phosphatidyltransferase, mitochondrial (Pgs1, Q8BHF7); CDP-diacylglycerol--glycerol-3-phosphate 3-phosphatidyltransferase, mitochondrial (Pgs1, Q8R4R7); Phosphatidylglycerophosphatase and protein-tyrosine phosphatase 1 (Ptpmt1, Q66GT5); Phosphatidylglycerophosphatase and protein-tyrosine phosphatase 1 (Ptpmt1, Q9D622); Glycerol-3-phosphate acyltransferase; Cardiolipin synthase

Genes in the diagram
Gpam, Crls1

Metabolites
CDP-DG(18:0/18:1(9Z)); CDP-DG(18:2(9Z,12Z)/22:5(4Z,7Z,10Z,13Z,16Z)); Coenzyme A; Cytidine monophosphate; Cytidine triphosphate; Dihydroxyacetone phosphate; Glycerol 3-phosphate; Hydrogen Ion; Linoleoyl-CoA; LysoPA(18:2(9Z,12Z)/0:0); NAD; NADH; Osbondoyl-CoA; PA(18:2(9Z,12Z)/22:5(4Z,7Z,10Z,13Z,16Z)); PG(16:0/16:0); PGP(18:2(9Z,12Z)/22:5(4Z,7Z,10Z,13Z,16Z)); Phosphate; Pyrophosphate; Water

Reactions among these elements
1. Dihydroxyacetone phosphate + NADH => Glycerol 3-phosphate + NAD; catalyst: Glycerol-3-phosphate dehydrogenase [NAD(+)], cytoplasmic (Gpd1)
2. Linoleoyl-CoA + Glycerol 3-phosphate => Coenzyme A + LysoPA(18:2(9Z,12Z)/0:0); catalyst: Glycerol-3-phosphate acyltransferase (Gpam), glycerol-3-phosphate acyltransferase
3. LysoPA(18:2(9Z,12Z)/0:0) + Osbondoyl-CoA => PA(18:2(9Z,12Z)/22:5(4Z,7Z,10Z,13Z,16Z)) + Coenzyme A; catalyst: 1-Acyl-sn-glycerol-3-phosphate acyltransferase epsilon (Agpat5)
4. Cytidine triphosphate + PA(18:2(9Z,12Z)/22:5(4Z,7Z,10Z,13Z,16Z)) => Pyrophosphate + CDP-DG(18:2(9Z,12Z)/22:5(4Z,7Z,10Z,13Z,16Z)); catalyst: Phosphatidate cytidylyltransferase 2 (Cds2)
5. CDP-DG(18:2(9Z,12Z)/22:5(4Z,7Z,10Z,13Z,16Z)) + Glycerol 3-phosphate => PGP(18:2(9Z,12Z)/22:5(4Z,7Z,10Z,13Z,16Z)) + Cytidine monophosphate; catalyst: CDP-diacylglycerol--glycerol-3-phosphate 3-phosphatidyltransferase, mitochondrial (Pgs1)